modelPP_SOD (edkerk/pcSecYeastSpecies): Reactions with no subsystem (part 47 of 128)
Organism: Komagataella phaffii GS115
18082 reactions and 849 genes.

8011. r_PAS_chr2-1_0853_subunit_degradation
   682 H2O + 682 ATP + PAS_chr2-1_0853_subunit → 682 H+ + 682 Phosphate + 20 L-Glutamine + 35 L-Glutamate + 682 ADP + 7 L-Methionine + 33 L-Serine + 49 L-Alanine + 23 L-Aspartate + 48 Glycine + 28 L-Asparagine + 15 L-Arginine + 6 L-Tryptophan + 23 L-Phenylalanine + 37 L-Lysine + 15 L-Tyrosine + 34 L-Threonine + 4 L-Cysteine + 37 L-Leucine + 9 L-Histidine + 47 L-Valine + 21 L-Proline + 35 L-Isoleucine  (cytoplasm)

8012. r_PAS_chr2-1_0856_subunit_degradation
   318 H2O + 318 ATP + PAS_chr2-1_0856_subunit → 318 H+ + 318 Phosphate + 11 L-Glutamine + 8 L-Glutamate + 318 ADP + 5 L-Methionine + 21 L-Serine + 14 L-Alanine + 14 L-Aspartate + 19 Glycine + 12 L-Asparagine + 5 L-Arginine + 6 L-Phenylalanine + 25 L-Lysine + 2 L-Tyrosine + 17 L-Threonine + 5 L-Cysteine + 38 L-Leucine + 5 L-Histidine + 14 L-Valine + 4 L-Proline + 21 L-Isoleucine  (cytoplasm)

8013. r_PAS_chr2-1_0862_subunit_degradation
   482 H2O + 482 ATP + PAS_chr2-1_0862_subunit → 482 H+ + 482 Phosphate + 14 L-Glutamine + 17 L-Glutamate + 482 ADP + 6 L-Methionine + 23 L-Serine + 34 L-Alanine + 23 L-Aspartate + 32 Glycine + 24 L-Asparagine + 16 L-Arginine + 4 L-Tryptophan + 10 L-Phenylalanine + 25 L-Lysine + 14 L-Tyrosine + 20 L-Threonine + 3 L-Cysteine + 35 L-Leucine + 5 L-Histidine + 25 L-Valine + 18 L-Proline + 24 L-Isoleucine  (cytoplasm)

8014. r_PAS_chr2-1_0864_subunit_degradation
   386 H2O + 386 ATP + PAS_chr2-1_0864_subunit → 386 H+ + 386 Phosphate + 13 L-Glutamine + 19 L-Glutamate + 386 ADP + 8 L-Methionine + 29 L-Serine + 25 L-Alanine + 14 L-Aspartate + 12 Glycine + 11 L-Asparagine + 18 L-Arginine + L-Tryptophan + 7 L-Phenylalanine + 12 L-Lysine + 7 L-Tyrosine + 17 L-Threonine + 3 L-Cysteine + 35 L-Leucine + 6 L-Histidine + 24 L-Valine + 21 L-Proline + 16 L-Isoleucine  (cytoplasm)

8015. r_PAS_chr2-1_0868_subunit_degradation
   1248 H2O + 1248 ATP + PAS_chr2-1_0868_subunit → 1248 H+ + 1248 Phosphate + 43 L-Glutamine + 76 L-Glutamate + 1248 ADP + 20 L-Methionine + 85 L-Serine + 43 L-Alanine + 71 L-Aspartate + 38 Glycine + 52 L-Asparagine + 34 L-Arginine + 13 L-Tryptophan + 34 L-Phenylalanine + 85 L-Lysine + 22 L-Tyrosine + 46 L-Threonine + 7 L-Cysteine + 124 L-Leucine + 17 L-Histidine + 62 L-Valine + 22 L-Proline + 67 L-Isoleucine  (cytoplasm)

8016. r_PAS_chr2-1_0878_SP_degradation
   27 H2O + 27 ATP + PAS_chr2-1_0878_sp → 27 H+ + 27 Phosphate + L-Glutamine + 2 L-Glutamate + 27 ADP + L-Methionine + 3 L-Serine + 2 L-Aspartate + 2 Glycine + L-Asparagine + 4 L-Arginine + L-Lysine + 2 L-Leucine + L-Histidine + L-Isoleucine  (cytoplasm)

8017. r_PAS_chr2-2_0017_SP_degradation
   27 H2O + 27 ATP + PAS_chr2-2_0017_sp → 27 H+ + 27 Phosphate + 27 ADP + L-Methionine + L-Serine + 3 L-Alanine + L-Aspartate + Glycine + 2 L-Asparagine + L-Arginine + 3 L-Lysine + L-Threonine + 2 L-Leucine + L-Histidine + L-Valine + 2 L-Proline + L-Isoleucine  (cytoplasm)

8018. r_PAS_chr2-2_0021_SP_degradation
   27 H2O + 27 ATP + PAS_chr2-2_0021_sp → 27 H+ + 27 Phosphate + 27 ADP + L-Methionine + 2 L-Serine + L-Alanine + 2 L-Asparagine + 2 L-Arginine + L-Phenylalanine + 2 L-Lysine + L-Threonine + 6 L-Leucine + L-Valine + 2 L-Proline  (cytoplasm)

8019. r_PAS_chr2-2_0035_SP_degradation
   27 H2O + 27 ATP + PAS_chr2-2_0035_sp → 27 H+ + 27 Phosphate + 2 L-Glutamine + 27 ADP + L-Methionine + L-Serine + 2 L-Alanine + L-Aspartate + Glycine + L-Asparagine + L-Arginine + L-Tryptophan + L-Lysine + L-Tyrosine + L-Threonine + 2 L-Leucine + 3 L-Proline + 2 L-Isoleucine  (cytoplasm)

8020. r_PAS_chr2-2_0036_SP_degradation
   28 H2O + 28 ATP + PAS_chr2-2_0036_sp → 28 H+ + 28 Phosphate + 28 ADP + L-Methionine + 2 L-Serine + 2 Glycine + L-Asparagine + 2 L-Arginine + 4 L-Phenylalanine + 2 L-Tyrosine + L-Threonine + 6 L-Leucine + L-Isoleucine  (cytoplasm)

8021. r_PAS_chr2-2_0039_SP_degradation
   27 H2O + 27 ATP + PAS_chr2-2_0039_sp → 27 H+ + 27 Phosphate + 27 ADP + L-Methionine + L-Serine + L-Aspartate + 2 Glycine + 2 L-Arginine + 5 L-Phenylalanine + L-Cysteine + L-Leucine + L-Histidine + 3 L-Valine + 3 L-Isoleucine  (cytoplasm)

8022. r_PAS_chr2-2_0044_SP_degradation
   27 H2O + 27 ATP + PAS_chr2-2_0044_sp → 27 H+ + 27 Phosphate + L-Glutamate + 27 ADP + L-Methionine + 3 L-Serine + L-Alanine + 2 L-Aspartate + L-Asparagine + 4 L-Lysine + 3 L-Threonine + 2 L-Valine + 3 L-Proline  (cytoplasm)

8023. r_PAS_chr2-2_0065_SP_degradation
   27 H2O + 27 ATP + PAS_chr2-2_0065_sp → 27 H+ + 27 Phosphate + 5 L-Glutamate + 27 ADP + L-Methionine + L-Alanine + 2 L-Aspartate + L-Asparagine + L-Arginine + 3 L-Lysine + 3 L-Threonine + 2 L-Leucine + L-Valine + L-Proline  (cytoplasm)

8024. r_PAS_chr2-2_0076_SP_degradation
   27 H2O + 27 ATP + PAS_chr2-2_0076_sp → 27 H+ + 27 Phosphate + 27 ADP + L-Methionine + L-Alanine + Glycine + L-Asparagine + 2 L-Arginine + L-Tryptophan + 2 L-Phenylalanine + L-Tyrosine + L-Threonine + 5 L-Leucine + L-Histidine + 3 L-Valine + L-Isoleucine  (cytoplasm)

8025. r_PAS_chr2-2_0084_SP_degradation
   27 H2O + 27 ATP + PAS_chr2-2_0084_sp → 27 H+ + 27 Phosphate + L-Glutamate + 27 ADP + L-Methionine + 2 L-Serine + L-Alanine + 2 L-Aspartate + 3 L-Asparagine + 3 L-Arginine + L-Tryptophan + L-Lysine + 2 L-Leucine + 4 L-Proline  (cytoplasm)

8026. r_PAS_chr2-2_0092_SP_degradation
   27 H2O + 27 ATP + PAS_chr2-2_0092_sp → 27 H+ + 27 Phosphate + L-Glutamate + 27 ADP + 2 L-Methionine + 3 L-Serine + L-Alanine + L-Asparagine + 3 L-Arginine + 5 L-Phenylalanine + L-Lysine + L-Tyrosine + L-Threonine + 2 L-Leucine  (cytoplasm)

8027. r_PAS_chr2-2_0094_SP_degradation
   27 H2O + 27 ATP + PAS_chr2-2_0094_sp → 27 H+ + 27 Phosphate + L-Glutamine + 27 ADP + L-Methionine + 3 L-Serine + L-Alanine + 5 L-Aspartate + Glycine + 3 L-Asparagine + L-Phenylalanine + L-Lysine + 2 L-Tyrosine + L-Leucine + L-Proline  (cytoplasm)

8028. r_PAS_chr2-2_0104_subunit_degradation
   241 H2O + 241 ATP + PAS_chr2-2_0104_subunit → 241 H+ + 241 Phosphate + 6 L-Glutamine + 17 L-Glutamate + 241 ADP + 2 L-Methionine + 15 L-Serine + 17 L-Alanine + 17 L-Aspartate + 9 Glycine + 10 L-Asparagine + 13 L-Arginine + 4 L-Phenylalanine + 10 L-Lysine + 3 L-Tyrosine + 9 L-Threonine + 3 L-Cysteine + 24 L-Leucine + 4 L-Histidine + 12 L-Valine + 4 L-Proline + 8 L-Isoleucine  (cytoplasm)

8029. r_PAS_chr2-2_0105_SP_degradation
   26 H2O + 26 ATP + PAS_chr2-2_0105_sp → 26 H+ + 26 Phosphate + 26 ADP + L-Methionine + 3 L-Alanine + L-Aspartate + 2 L-Tryptophan + L-Phenylalanine + 2 L-Lysine + 2 L-Tyrosine + L-Cysteine + 2 L-Leucine + 2 L-Valine + 3 L-Isoleucine  (cytoplasm)

8030. r_PAS_chr2-2_0107_SP_degradation
   27 H2O + 27 ATP + PAS_chr2-2_0107_sp → 27 H+ + 27 Phosphate + 2 L-Glutamine + 27 ADP + L-Methionine + 3 L-Serine + L-Aspartate + 2 L-Tryptophan + 2 L-Phenylalanine + L-Lysine + 2 L-Leucine + 2 L-Proline + 5 L-Isoleucine  (cytoplasm)

8031. r_PAS_chr2-2_0111_subunit_degradation
   521 H2O + 521 ATP + PAS_chr2-2_0111_subunit → 521 H+ + 521 Phosphate + 10 L-Glutamine + 33 L-Glutamate + 521 ADP + 5 L-Methionine + 22 L-Serine + 36 L-Alanine + 15 L-Aspartate + 29 Glycine + 21 L-Asparagine + 19 L-Arginine + 5 L-Tryptophan + 16 L-Phenylalanine + 25 L-Lysine + 13 L-Tyrosine + 22 L-Threonine + 8 L-Cysteine + 36 L-Leucine + 12 L-Histidine + 28 L-Valine + 17 L-Proline + 30 L-Isoleucine  (cytoplasm)

8032. r_PAS_chr2-2_0119_subunit_degradation
   422 H2O + 422 ATP + PAS_chr2-2_0119_subunit → 422 H+ + 422 Phosphate + 9 L-Glutamine + 26 L-Glutamate + 422 ADP + 7 L-Methionine + 23 L-Serine + 30 L-Alanine + 21 L-Aspartate + 10 Glycine + 20 L-Asparagine + 18 L-Arginine + 5 L-Tryptophan + 9 L-Phenylalanine + 23 L-Lysine + 9 L-Tyrosine + 24 L-Threonine + 3 L-Cysteine + 41 L-Leucine + 4 L-Histidine + 18 L-Valine + 11 L-Proline + 15 L-Isoleucine  (cytoplasm)

8033. r_PAS_chr2-2_0125_SP_degradation
   27 H2O + 27 ATP + PAS_chr2-2_0125_sp → 27 H+ + 27 Phosphate + L-Glutamate + 27 ADP + L-Methionine + L-Serine + L-Alanine + L-Aspartate + Glycine + L-Asparagine + 2 L-Arginine + L-Phenylalanine + 4 L-Lysine + L-Tyrosine + 2 L-Leucine + L-Valine + 2 L-Proline + L-Isoleucine  (cytoplasm)

8034. r_PAS_chr2-2_0127_subunit_degradation
   488 H2O + 488 ATP + PAS_chr2-2_0127_subunit → 488 H+ + 488 Phosphate + 14 L-Glutamine + 22 L-Glutamate + 488 ADP + 10 L-Methionine + 23 L-Serine + 33 L-Alanine + 26 L-Aspartate + 36 Glycine + 25 L-Asparagine + 16 L-Arginine + 7 L-Tryptophan + 25 L-Phenylalanine + 30 L-Lysine + 12 L-Tyrosine + 19 L-Threonine + L-Cysteine + 29 L-Leucine + 10 L-Histidine + 15 L-Valine + 15 L-Proline + 9 L-Isoleucine  (cytoplasm)

8035. r_PAS_chr2-2_0131_subunit_degradation
   663 H2O + 663 ATP + PAS_chr2-2_0131_subunit → 663 H+ + 663 Phosphate + 25 L-Glutamine + 28 L-Glutamate + 663 ADP + 9 L-Methionine + 34 L-Serine + 37 L-Alanine + 30 L-Aspartate + 31 Glycine + 31 L-Asparagine + 25 L-Arginine + 8 L-Tryptophan + 37 L-Phenylalanine + 29 L-Lysine + 18 L-Tyrosine + 32 L-Threonine + 5 L-Cysteine + 28 L-Leucine + 19 L-Histidine + 33 L-Valine + 34 L-Proline + 18 L-Isoleucine  (cytoplasm)

8036. r_PAS_chr2-2_0149_subunit_degradation
   626 H2O + 626 ATP + PAS_chr2-2_0149_subunit → 626 H+ + 626 Phosphate + 8 L-Glutamine + 41 L-Glutamate + 626 ADP + 11 L-Methionine + 27 L-Serine + 24 L-Alanine + 36 L-Aspartate + 31 Glycine + 14 L-Asparagine + 26 L-Arginine + 6 L-Tryptophan + 4 L-Phenylalanine + 65 L-Lysine + 15 L-Tyrosine + 28 L-Threonine + 10 L-Cysteine + 48 L-Leucine + 11 L-Histidine + 36 L-Valine + 22 L-Proline + 20 L-Isoleucine  (cytoplasm)

8037. r_PAS_chr2-2_0160_SP_degradation
   27 H2O + 27 ATP + PAS_chr2-2_0160_sp → 27 H+ + 27 Phosphate + L-Glutamine + 27 ADP + L-Methionine + 2 L-Serine + L-Alanine + L-Aspartate + 2 Glycine + L-Asparagine + 2 L-Arginine + 2 L-Phenylalanine + L-Tyrosine + L-Leucine + L-Histidine + L-Proline + 4 L-Isoleucine  (cytoplasm)

8038. r_PAS_chr2-2_0165_subunit_degradation
   653 H2O + 653 ATP + PAS_chr2-2_0165_subunit → 653 H+ + 653 Phosphate + 27 L-Glutamine + 34 L-Glutamate + 653 ADP + 8 L-Methionine + 23 L-Serine + 51 L-Alanine + 28 L-Aspartate + 48 Glycine + 15 L-Asparagine + 30 L-Arginine + 17 L-Phenylalanine + 19 L-Lysine + 12 L-Tyrosine + 36 L-Threonine + L-Cysteine + 48 L-Leucine + 6 L-Histidine + 51 L-Valine + 22 L-Proline + 28 L-Isoleucine  (cytoplasm)

8039. r_PAS_chr2-2_0168_subunit_degradation
   481 H2O + 481 ATP + PAS_chr2-2_0168_subunit → 481 H+ + 481 Phosphate + 9 L-Glutamine + 27 L-Glutamate + 481 ADP + 9 L-Methionine + 26 L-Serine + 36 L-Alanine + 21 L-Aspartate + 30 Glycine + 15 L-Asparagine + 17 L-Arginine + 11 L-Phenylalanine + 28 L-Lysine + 12 L-Tyrosine + 17 L-Threonine + 2 L-Cysteine + 31 L-Leucine + 4 L-Histidine + 32 L-Valine + 17 L-Proline + 27 L-Isoleucine  (cytoplasm)

8040. r_PAS_chr2-2_0169_SP_degradation
   27 H2O + 27 ATP + PAS_chr2-2_0169_sp → 27 H+ + 27 Phosphate + L-Glutamine + 27 ADP + L-Methionine + L-Serine + 4 L-Alanine + L-Aspartate + 2 Glycine + L-Asparagine + 4 L-Arginine + 2 L-Tryptophan + L-Phenylalanine + L-Lysine + L-Threonine + L-Proline  (cytoplasm)

8041. r_PAS_chr2-2_0193_SP_degradation
   27 H2O + 27 ATP + PAS_chr2-2_0193_sp → 27 H+ + 27 Phosphate + L-Glutamine + L-Glutamate + 27 ADP + L-Methionine + 6 L-Serine + 2 L-Aspartate + 3 Glycine + L-Phenylalanine + 2 L-Threonine + L-Cysteine + L-Histidine + 2 L-Valine  (cytoplasm)

8042. r_PAS_chr2-2_0201_SP_degradation
   27 H2O + 27 ATP + PAS_chr2-2_0201_sp → 27 H+ + 27 Phosphate + L-Glutamine + 27 ADP + L-Methionine + 2 L-Serine + L-Alanine + 2 Glycine + L-Arginine + L-Phenylalanine + L-Tyrosine + L-Cysteine + 5 L-Leucine + 3 L-Valine + 2 L-Isoleucine  (cytoplasm)

8043. r_PAS_chr2-2_0209_subunit_degradation
   733 H2O + 733 ATP + PAS_chr2-2_0209_subunit → 733 H+ + 733 Phosphate + 26 L-Glutamine + 41 L-Glutamate + 733 ADP + 13 L-Methionine + 45 L-Serine + 19 L-Alanine + 37 L-Aspartate + 29 Glycine + 23 L-Asparagine + 29 L-Arginine + 7 L-Tryptophan + 20 L-Phenylalanine + 41 L-Lysine + 23 L-Tyrosine + 32 L-Threonine + 13 L-Cysteine + 62 L-Leucine + 13 L-Histidine + 34 L-Valine + 22 L-Proline + 36 L-Isoleucine  (cytoplasm)

8044. r_PAS_chr2-2_0220_SP_degradation
   27 H2O + 27 ATP + PAS_chr2-2_0220_sp → 27 H+ + 27 Phosphate + L-Glutamine + 27 ADP + L-Methionine + 3 L-Alanine + L-Aspartate + Glycine + 2 L-Phenylalanine + 3 L-Lysine + L-Threonine + 3 L-Valine + 3 L-Proline + 2 L-Isoleucine  (cytoplasm)

8045. r_PAS_chr2-2_0230_SP_degradation
   27 H2O + 27 ATP + PAS_chr2-2_0230_sp → 27 H+ + 27 Phosphate + 27 ADP + L-Methionine + L-Serine + 2 L-Alanine + Glycine + L-Arginine + L-Lysine + 3 L-Threonine + L-Cysteine + 2 L-Leucine + 2 L-Histidine + 2 L-Valine + L-Proline + 3 L-Isoleucine  (cytoplasm)

8046. r_PAS_chr2-2_0235_subunit_degradation
   180 H2O + 180 ATP + PAS_chr2-2_0235_subunit → 180 H+ + 180 Phosphate + 11 L-Glutamine + 6 L-Glutamate + 180 ADP + 2 L-Methionine + 8 L-Serine + 15 L-Alanine + 9 L-Aspartate + 6 Glycine + 9 L-Asparagine + 11 L-Arginine + L-Tryptophan + 3 L-Phenylalanine + 11 L-Lysine + 5 L-Tyrosine + 4 L-Threonine + 3 L-Cysteine + 8 L-Leucine + 2 L-Histidine + 5 L-Valine + 9 L-Proline + 12 L-Isoleucine  (cytoplasm)

8047. r_PAS_chr2-2_0245_subunit_degradation
   464 H2O + 464 ATP + PAS_chr2-2_0245_subunit → 464 H+ + 464 Phosphate + 22 L-Glutamine + 17 L-Glutamate + 464 ADP + 9 L-Methionine + 37 L-Serine + 23 L-Alanine + 17 L-Aspartate + 16 Glycine + 17 L-Asparagine + 12 L-Arginine + 2 L-Tryptophan + 12 L-Phenylalanine + 25 L-Lysine + 10 L-Tyrosine + 20 L-Threonine + 4 L-Cysteine + 37 L-Leucine + 12 L-Histidine + 19 L-Valine + 17 L-Proline + 30 L-Isoleucine  (cytoplasm)

8048. r_PAS_chr2-2_0252_SP_degradation
   27 H2O + 27 ATP + PAS_chr2-2_0252_sp → 27 H+ + 27 Phosphate + 2 L-Glutamine + 2 L-Glutamate + 27 ADP + L-Methionine + 3 L-Serine + L-Alanine + 2 Glycine + L-Tryptophan + 2 L-Phenylalanine + 2 L-Tyrosine + 2 L-Threonine + 2 L-Proline + L-Isoleucine  (cytoplasm)

8049. r_PAS_chr2-2_0266_SP_degradation
   27 H2O + 27 ATP + PAS_chr2-2_0266_sp → 27 H+ + 27 Phosphate + L-Glutamine + 27 ADP + 2 L-Methionine + 2 L-Serine + 4 L-Alanine + 4 L-Arginine + 2 L-Phenylalanine + L-Lysine + 2 L-Threonine + L-Leucine + L-Valine + L-Proline  (cytoplasm)

8050. r_PAS_chr2-2_0272_subunit_degradation
   933 H2O + 933 ATP + PAS_chr2-2_0272_subunit → 933 H+ + 933 Phosphate + 30 L-Glutamine + 46 L-Glutamate + 933 ADP + 8 L-Methionine + 56 L-Serine + 27 L-Alanine + 36 L-Aspartate + 30 Glycine + 40 L-Asparagine + 29 L-Arginine + 6 L-Tryptophan + 35 L-Phenylalanine + 57 L-Lysine + 24 L-Tyrosine + 42 L-Threonine + 9 L-Cysteine + 107 L-Leucine + 17 L-Histidine + 38 L-Valine + 28 L-Proline + 54 L-Isoleucine  (cytoplasm)

8051. r_PAS_chr2-2_0276_subunit_degradation
   538 H2O + 538 ATP + PAS_chr2-2_0276_subunit → 538 H+ + 538 Phosphate + 11 L-Glutamine + 10 L-Glutamate + 538 ADP + 12 L-Methionine + 30 L-Serine + 28 L-Alanine + 11 L-Aspartate + 29 Glycine + 16 L-Asparagine + 10 L-Arginine + 14 L-Tryptophan + 38 L-Phenylalanine + 13 L-Lysine + 12 L-Tyrosine + 22 L-Threonine + 10 L-Cysteine + 52 L-Leucine + 11 L-Histidine + 29 L-Valine + 24 L-Proline + 33 L-Isoleucine  (cytoplasm)

8052. r_PAS_chr2-2_0278_subunit_degradation
   280 H2O + 280 ATP + PAS_chr2-2_0278_subunit → 280 H+ + 280 Phosphate + 7 L-Glutamine + 10 L-Glutamate + 280 ADP + 3 L-Methionine + 20 L-Serine + 17 L-Alanine + 5 L-Aspartate + 14 Glycine + 6 L-Asparagine + 9 L-Arginine + 3 L-Tryptophan + 13 L-Phenylalanine + 24 L-Lysine + 6 L-Tyrosine + 15 L-Threonine + L-Cysteine + 25 L-Leucine + 4 L-Histidine + 15 L-Valine + 10 L-Proline + 10 L-Isoleucine  (cytoplasm)

8053. r_PAS_chr2-2_0279_subunit_degradation
   396 H2O + 396 ATP + PAS_chr2-2_0279_subunit → 396 H+ + 396 Phosphate + 5 L-Glutamine + 14 L-Glutamate + 396 ADP + 6 L-Methionine + 27 L-Serine + 17 L-Alanine + 24 L-Aspartate + 12 Glycine + 19 L-Asparagine + 10 L-Arginine + 5 L-Tryptophan + 16 L-Phenylalanine + 28 L-Lysine + 13 L-Tyrosine + 25 L-Threonine + 2 L-Cysteine + 28 L-Leucine + 9 L-Histidine + 21 L-Valine + 12 L-Proline + 13 L-Isoleucine  (cytoplasm)

8054. r_PAS_chr2-2_0283_subunit_degradation
   197 H2O + 197 ATP + PAS_chr2-2_0283_subunit → 197 H+ + 197 Phosphate + 4 L-Glutamine + 3 L-Glutamate + 197 ADP + 4 L-Methionine + 9 L-Serine + 9 L-Alanine + 4 L-Aspartate + 15 Glycine + L-Asparagine + 6 L-Arginine + 2 L-Tryptophan + 4 L-Phenylalanine + 10 L-Lysine + 10 L-Tyrosine + 8 L-Threonine + 2 L-Cysteine + 15 L-Leucine + 6 L-Histidine + 16 L-Valine + 11 L-Proline + 14 L-Isoleucine  (cytoplasm)

8055. r_PAS_chr2-2_0286_SP_degradation
   27 H2O + 27 ATP + PAS_chr2-2_0286_sp → 27 H+ + 27 Phosphate + 27 ADP + 2 L-Methionine + 4 L-Serine + L-Alanine + L-Aspartate + Glycine + L-Arginine + L-Phenylalanine + L-Lysine + 2 L-Threonine + L-Histidine + 2 L-Valine + L-Proline + 3 L-Isoleucine  (cytoplasm)

8056. r_PAS_chr2-2_0294_subunit_degradation
   514 H2O + 514 ATP + PAS_chr2-2_0294_subunit → 514 H+ + 514 Phosphate + 15 L-Glutamine + 32 L-Glutamate + 514 ADP + 19 L-Methionine + 30 L-Serine + 34 L-Alanine + 14 L-Aspartate + 37 Glycine + 15 L-Asparagine + 21 L-Arginine + 3 L-Tryptophan + 17 L-Phenylalanine + 27 L-Lysine + 21 L-Tyrosine + 20 L-Threonine + 6 L-Cysteine + 25 L-Leucine + 6 L-Histidine + 25 L-Valine + 15 L-Proline + 15 L-Isoleucine  (cytoplasm)

8057. r_PAS_chr2-2_0303_subunit_degradation
   601 H2O + 601 ATP + PAS_chr2-2_0303_subunit → 601 H+ + 601 Phosphate + 15 L-Glutamine + 26 L-Glutamate + 601 ADP + 11 L-Methionine + 39 L-Serine + 30 L-Alanine + 24 L-Aspartate + 36 Glycine + 22 L-Asparagine + 23 L-Arginine + 8 L-Tryptophan + 20 L-Phenylalanine + 19 L-Lysine + 10 L-Tyrosine + 33 L-Threonine + 2 L-Cysteine + 54 L-Leucine + 10 L-Histidine + 33 L-Valine + 25 L-Proline + 24 L-Isoleucine  (cytoplasm)

8058. r_PAS_chr2-2_0330_SP_degradation
   27 H2O + 27 ATP + PAS_chr2-2_0330_sp → 27 H+ + 27 Phosphate + L-Glutamine + L-Glutamate + 27 ADP + L-Methionine + 2 L-Serine + L-Alanine + L-Aspartate + L-Asparagine + L-Arginine + 2 L-Phenylalanine + 2 L-Lysine + 2 L-Tyrosine + L-Leucine + 3 L-Valine + L-Proline + L-Isoleucine  (cytoplasm)

8059. r_PAS_chr2-2_0338_subunit_degradation
   457 H2O + 457 ATP + PAS_chr2-2_0338_subunit → 457 H+ + 457 Phosphate + 16 L-Glutamine + 27 L-Glutamate + 457 ADP + 5 L-Methionine + 22 L-Serine + 38 L-Alanine + 21 L-Aspartate + 16 Glycine + 14 L-Asparagine + 14 L-Arginine + 2 L-Tryptophan + 17 L-Phenylalanine + 24 L-Lysine + 11 L-Tyrosine + 23 L-Threonine + 4 L-Cysteine + 33 L-Leucine + L-Histidine + 30 L-Valine + 12 L-Proline + 23 L-Isoleucine  (cytoplasm)

8060. r_PAS_chr2-2_0343_subunit_degradation
   798 H2O + 798 ATP + PAS_chr2-2_0343_subunit → 798 H+ + 798 Phosphate + 13 L-Glutamine + 22 L-Glutamate + 798 ADP + 14 L-Methionine + 63 L-Serine + 39 L-Alanine + 22 L-Aspartate + 53 Glycine + 25 L-Asparagine + 29 L-Arginine + 6 L-Tryptophan + 39 L-Phenylalanine + 26 L-Lysine + 18 L-Tyrosine + 28 L-Threonine + 9 L-Cysteine + 77 L-Leucine + 12 L-Histidine + 47 L-Valine + 26 L-Proline + 47 L-Isoleucine  (cytoplasm)

8061. r_PAS_chr2-2_0349_subunit_degradation
   1874 H2O + 1874 ATP + PAS_chr2-2_0349_subunit → 1874 H+ + 1874 Phosphate + 73 L-Glutamine + 102 L-Glutamate + 1874 ADP + 27 L-Methionine + 125 L-Serine + 76 L-Alanine + 98 L-Aspartate + 89 Glycine + 64 L-Asparagine + 85 L-Arginine + 8 L-Tryptophan + 46 L-Phenylalanine + 98 L-Lysine + 45 L-Tyrosine + 78 L-Threonine + 22 L-Cysteine + 142 L-Leucine + 23 L-Histidine + 99 L-Valine + 63 L-Proline + 80 L-Isoleucine  (cytoplasm)

8062. r_PAS_chr2-2_0355_SP_degradation
   27 H2O + 27 ATP + PAS_chr2-2_0355_sp → 27 H+ + 27 Phosphate + L-Glutamate + 27 ADP + L-Methionine + L-Serine + 3 L-Alanine + 3 L-Aspartate + 3 Glycine + L-Asparagine + 2 L-Phenylalanine + L-Lysine + L-Threonine + L-Leucine + 3 L-Valine  (cytoplasm)

8063. r_PAS_chr2-2_0357_SP_degradation
   27 H2O + 27 ATP + PAS_chr2-2_0357_sp → 27 H+ + 27 Phosphate + L-Glutamine + L-Glutamate + 27 ADP + L-Methionine + 2 L-Serine + L-Aspartate + Glycine + L-Phenylalanine + 3 L-Lysine + 2 L-Tyrosine + L-Threonine + 2 L-Leucine + 2 L-Histidine + L-Valine + L-Proline + L-Isoleucine  (cytoplasm)

8064. r_PAS_chr2-2_0366_subunit_degradation
   206 H2O + 206 ATP + PAS_chr2-2_0366_subunit → 206 H+ + 206 Phosphate + 8 L-Glutamine + 9 L-Glutamate + 206 ADP + 4 L-Methionine + 10 L-Serine + 12 L-Alanine + 8 L-Aspartate + 12 Glycine + 8 L-Asparagine + 11 L-Arginine + 4 L-Tryptophan + 5 L-Phenylalanine + 15 L-Lysine + 7 L-Tyrosine + 10 L-Threonine + L-Cysteine + 10 L-Leucine + 4 L-Histidine + 8 L-Valine + 4 L-Proline + 10 L-Isoleucine  (cytoplasm)

8065. r_PAS_chr2-2_0380_subunit_degradation
   1197 H2O + 1197 ATP + PAS_chr2-2_0380_subunit → 1197 H+ + 1197 Phosphate + 40 L-Glutamine + 51 L-Glutamate + 1197 ADP + 17 L-Methionine + 85 L-Serine + 61 L-Alanine + 64 L-Aspartate + 46 Glycine + 35 L-Asparagine + 41 L-Arginine + 21 L-Tryptophan + 48 L-Phenylalanine + 66 L-Lysine + 28 L-Tyrosine + 58 L-Threonine + 5 L-Cysteine + 93 L-Leucine + 18 L-Histidine + 61 L-Valine + 32 L-Proline + 52 L-Isoleucine  (cytoplasm)

8066. r_PAS_chr2-2_0387_subunit_degradation
   2132 H2O + 2132 ATP + PAS_chr2-2_0387_subunit → 2132 H+ + 2132 Phosphate + 74 L-Glutamine + 115 L-Glutamate + 2132 ADP + 50 L-Methionine + 115 L-Serine + 112 L-Alanine + 99 L-Aspartate + 102 Glycine + 100 L-Asparagine + 91 L-Arginine + 6 L-Tryptophan + 68 L-Phenylalanine + 105 L-Lysine + 47 L-Tyrosine + 87 L-Threonine + 25 L-Cysteine + 140 L-Leucine + 29 L-Histidine + 104 L-Valine + 69 L-Proline + 103 L-Isoleucine  (cytoplasm)

8067. r_PAS_chr2-2_0391_SP_degradation
   27 H2O + 27 ATP + PAS_chr2-2_0391_sp → 27 H+ + 27 Phosphate + L-Glutamine + 2 L-Glutamate + 27 ADP + L-Methionine + 2 L-Serine + L-Alanine + 2 L-Aspartate + Glycine + L-Asparagine + L-Arginine + L-Tryptophan + L-Lysine + L-Threonine + 2 L-Leucine + 2 L-Valine + 2 L-Isoleucine  (cytoplasm)

8068. r_PAS_chr2-2_0401_subunit_degradation
   477 H2O + 477 ATP + PAS_chr2-2_0401_subunit → 477 H+ + 477 Phosphate + 9 L-Glutamine + 23 L-Glutamate + 477 ADP + 7 L-Methionine + 36 L-Serine + 17 L-Alanine + 30 L-Aspartate + 15 Glycine + 29 L-Asparagine + 28 L-Arginine + 4 L-Tryptophan + 15 L-Phenylalanine + 35 L-Lysine + 12 L-Tyrosine + 18 L-Threonine + 3 L-Cysteine + 26 L-Leucine + 7 L-Histidine + 22 L-Valine + 15 L-Proline + 17 L-Isoleucine  (cytoplasm)

8069. r_PAS_chr2-2_0407_subunit_degradation
   535 H2O + 535 ATP + PAS_chr2-2_0407_subunit → 535 H+ + 535 Phosphate + 17 L-Glutamine + 27 L-Glutamate + 535 ADP + 8 L-Methionine + 28 L-Serine + 42 L-Alanine + 29 L-Aspartate + 37 Glycine + 14 L-Asparagine + 17 L-Arginine + 2 L-Tryptophan + 15 L-Phenylalanine + 27 L-Lysine + 10 L-Tyrosine + 14 L-Threonine + 5 L-Cysteine + 40 L-Leucine + 6 L-Histidine + 32 L-Valine + 15 L-Proline + 28 L-Isoleucine  (cytoplasm)

8070. r_PAS_chr2-2_0420_subunit_degradation
   915 H2O + 915 ATP + PAS_chr2-2_0420_subunit → 915 H+ + 915 Phosphate + 26 L-Glutamine + 47 L-Glutamate + 915 ADP + 12 L-Methionine + 52 L-Serine + 35 L-Alanine + 52 L-Aspartate + 37 Glycine + 32 L-Asparagine + 46 L-Arginine + 11 L-Tryptophan + 37 L-Phenylalanine + 56 L-Lysine + 29 L-Tyrosine + 31 L-Threonine + 5 L-Cysteine + 65 L-Leucine + 12 L-Histidine + 49 L-Valine + 27 L-Proline + 44 L-Isoleucine  (cytoplasm)

8071. r_PAS_chr2-2_0431_subunit_degradation
   817 H2O + 817 ATP + PAS_chr2-2_0431_subunit → 817 H+ + 817 Phosphate + 28 L-Glutamine + 37 L-Glutamate + 817 ADP + 12 L-Methionine + 50 L-Serine + 47 L-Alanine + 35 L-Aspartate + 34 Glycine + 26 L-Asparagine + 40 L-Arginine + 4 L-Tryptophan + 19 L-Phenylalanine + 35 L-Lysine + 16 L-Tyrosine + 39 L-Threonine + 8 L-Cysteine + 77 L-Leucine + 23 L-Histidine + 48 L-Valine + 21 L-Proline + 31 L-Isoleucine  (cytoplasm)

8072. r_PAS_chr2-2_0434_subunit_degradation
   201 H2O + 201 ATP + PAS_chr2-2_0434_subunit → 201 H+ + 201 Phosphate + 7 L-Glutamine + 19 L-Glutamate + 201 ADP + 4 L-Methionine + 7 L-Serine + 9 L-Alanine + 14 L-Aspartate + 9 Glycine + 9 L-Asparagine + 11 L-Arginine + L-Tryptophan + 5 L-Phenylalanine + 7 L-Lysine + 5 L-Tyrosine + 10 L-Threonine + L-Cysteine + 11 L-Leucine + 2 L-Histidine + 7 L-Valine + 6 L-Proline + 12 L-Isoleucine  (cytoplasm)

8073. r_PAS_chr2-2_0462_subunit_degradation
   614 H2O + 614 ATP + PAS_chr2-2_0462_subunit → 614 H+ + 614 Phosphate + 15 L-Glutamine + 35 L-Glutamate + 614 ADP + 11 L-Methionine + 27 L-Serine + 33 L-Alanine + 20 L-Aspartate + 53 Glycine + 15 L-Asparagine + 26 L-Arginine + 6 L-Tryptophan + 18 L-Phenylalanine + 35 L-Lysine + 17 L-Tyrosine + 21 L-Threonine + 12 L-Cysteine + 36 L-Leucine + 12 L-Histidine + 30 L-Valine + 23 L-Proline + 29 L-Isoleucine  (cytoplasm)

8074. r_PAS_chr2-2_0481_SP_degradation
   24 H2O + 24 ATP + PAS_chr2-2_0481_sp → 24 H+ + 24 Phosphate + 24 ADP + L-Methionine + 4 L-Serine + 2 L-Alanine + L-Phenylalanine + L-Lysine + L-Tyrosine + 3 L-Threonine + 3 L-Leucine + 2 L-Valine + L-Isoleucine  (cytoplasm)

8075. r_PAS_chr2-2_0492_subunit_degradation
   509 H2O + 509 ATP + PAS_chr2-2_0492_subunit → 509 H+ + 509 Phosphate + 16 L-Glutamine + 30 L-Glutamate + 509 ADP + 7 L-Methionine + 31 L-Serine + 27 L-Alanine + 15 L-Aspartate + 32 Glycine + 16 L-Asparagine + 16 L-Arginine + 2 L-Tryptophan + 19 L-Phenylalanine + 29 L-Lysine + 11 L-Tyrosine + 23 L-Threonine + 5 L-Cysteine + 35 L-Leucine + 14 L-Histidine + 19 L-Valine + 20 L-Proline + 26 L-Isoleucine  (cytoplasm)

8076. r_PAS_chr2-2_0494_subunit_degradation
   1326 H2O + 1326 ATP + PAS_chr2-2_0494_subunit → 1326 H+ + 1326 Phosphate + 36 L-Glutamine + 85 L-Glutamate + 1326 ADP + 17 L-Methionine + 90 L-Serine + 49 L-Alanine + 63 L-Aspartate + 41 Glycine + 62 L-Asparagine + 76 L-Arginine + 7 L-Tryptophan + 32 L-Phenylalanine + 90 L-Lysine + 40 L-Tyrosine + 50 L-Threonine + 10 L-Cysteine + 77 L-Leucine + 25 L-Histidine + 47 L-Valine + 56 L-Proline + 68 L-Isoleucine  (cytoplasm)

8077. r_PAS_chr2-2_0496_subunit_degradation
   761 H2O + 761 ATP + PAS_chr2-2_0496_subunit → 761 H+ + 761 Phosphate + 23 L-Glutamine + 35 L-Glutamate + 761 ADP + 9 L-Methionine + 54 L-Serine + 50 L-Alanine + 26 L-Aspartate + 37 Glycine + 33 L-Asparagine + 21 L-Arginine + 6 L-Tryptophan + 36 L-Phenylalanine + 37 L-Lysine + 22 L-Tyrosine + 29 L-Threonine + 2 L-Cysteine + 46 L-Leucine + 10 L-Histidine + 43 L-Valine + 31 L-Proline + 37 L-Isoleucine  (cytoplasm)

8078. r_PAS_chr3_0024_SP_degradation
   27 H2O + 27 ATP + PAS_chr3_0024_sp → 27 H+ + 27 Phosphate + L-Glutamate + 27 ADP + L-Methionine + 2 L-Serine + L-Alanine + L-Aspartate + 3 Glycine + L-Lysine + L-Tyrosine + 2 L-Threonine + 3 L-Leucine + L-Histidine + 3 L-Valine + L-Isoleucine  (cytoplasm)

8079. r_PAS_chr3_0036_SP_degradation
   27 H2O + 27 ATP + PAS_chr3_0036_sp → 27 H+ + 27 Phosphate + L-Glutamate + 27 ADP + L-Methionine + 2 L-Serine + 3 L-Alanine + L-Aspartate + 3 Glycine + L-Asparagine + L-Phenylalanine + 2 L-Threonine + L-Cysteine + 3 L-Leucine + L-Valine + L-Isoleucine  (cytoplasm)

8080. r_PAS_chr3_0037_subunit_degradation
   604 H2O + 604 ATP + PAS_chr3_0037_subunit → 604 H+ + 604 Phosphate + 14 L-Glutamine + 29 L-Glutamate + 604 ADP + 13 L-Methionine + 44 L-Serine + 34 L-Alanine + 24 L-Aspartate + 37 Glycine + 20 L-Asparagine + 28 L-Arginine + 3 L-Tryptophan + 14 L-Phenylalanine + 26 L-Lysine + 17 L-Tyrosine + 26 L-Threonine + 7 L-Cysteine + 41 L-Leucine + 11 L-Histidine + 28 L-Valine + 19 L-Proline + 31 L-Isoleucine  (cytoplasm)

8081. r_PAS_chr3_0040_SP_degradation
   27 H2O + 27 ATP + PAS_chr3_0040_sp → 27 H+ + 27 Phosphate + L-Glutamine + 27 ADP + L-Methionine + 2 L-Serine + 2 L-Alanine + L-Aspartate + 2 Glycine + 2 L-Phenylalanine + L-Lysine + L-Tyrosine + 2 L-Leucine + 2 L-Valine + 3 L-Proline + L-Isoleucine  (cytoplasm)

8082. r_PAS_chr3_0053_SP_degradation
   27 H2O + 27 ATP + PAS_chr3_0053_sp → 27 H+ + 27 Phosphate + L-Glutamate + 27 ADP + L-Methionine + 3 L-Serine + 2 L-Aspartate + Glycine + L-Asparagine + L-Arginine + 2 L-Phenylalanine + L-Tyrosine + 3 L-Threonine + L-Leucine + L-Proline + 3 L-Isoleucine  (cytoplasm)

8083. r_PAS_chr3_0058_subunit_degradation
   562 H2O + 562 ATP + PAS_chr3_0058_subunit → 562 H+ + 562 Phosphate + 17 L-Glutamine + 28 L-Glutamate + 562 ADP + 6 L-Methionine + 27 L-Serine + 26 L-Alanine + 26 L-Aspartate + 33 Glycine + 18 L-Asparagine + 18 L-Arginine + 6 L-Tryptophan + 18 L-Phenylalanine + 38 L-Lysine + 13 L-Tyrosine + 22 L-Threonine + 3 L-Cysteine + 39 L-Leucine + 10 L-Histidine + 36 L-Valine + 19 L-Proline + 31 L-Isoleucine  (cytoplasm)

8084. r_PAS_chr3_0059_subunit_degradation
   131 H2O + 131 ATP + PAS_chr3_0059_subunit → 131 H+ + 131 Phosphate + 3 L-Glutamine + 4 L-Glutamate + 131 ADP + 2 L-Methionine + 9 L-Serine + 9 L-Alanine + L-Aspartate + 8 Glycine + 4 L-Asparagine + 3 L-Arginine + 5 L-Phenylalanine + 12 L-Lysine + 7 L-Tyrosine + L-Threonine + 11 L-Leucine + 6 L-Histidine + 4 L-Valine + 7 L-Proline + 6 L-Isoleucine  (cytoplasm)

8085. r_PAS_chr3_0069_subunit_degradation
   817 H2O + 817 ATP + PAS_chr3_0069_subunit → 817 H+ + 817 Phosphate + 32 L-Glutamine + 37 L-Glutamate + 817 ADP + 11 L-Methionine + 56 L-Serine + 41 L-Alanine + 32 L-Aspartate + 32 Glycine + 42 L-Asparagine + 27 L-Arginine + 13 L-Tryptophan + 30 L-Phenylalanine + 42 L-Lysine + 30 L-Tyrosine + 35 L-Threonine + 4 L-Cysteine + 60 L-Leucine + 15 L-Histidine + 39 L-Valine + 30 L-Proline + 22 L-Isoleucine  (cytoplasm)

8086. r_PAS_chr3_0072_SP_degradation
   27 H2O + 27 ATP + PAS_chr3_0072_sp → 27 H+ + 27 Phosphate + L-Glutamine + 2 L-Glutamate + 27 ADP + L-Methionine + 2 L-Serine + 3 L-Alanine + Glycine + 4 L-Arginine + L-Lysine + 2 L-Threonine + L-Leucine + L-Valine + L-Proline + L-Isoleucine  (cytoplasm)

8087. r_PAS_chr3_0099_SP_degradation
   27 H2O + 27 ATP + PAS_chr3_0099_sp → 27 H+ + 27 Phosphate + L-Glutamine + 27 ADP + L-Methionine + L-Serine + 4 L-Alanine + 2 L-Aspartate + 5 Glycine + L-Asparagine + L-Lysine + 2 L-Leucine + L-Histidine + L-Valine + L-Isoleucine  (cytoplasm)

8088. r_PAS_chr3_0100_subunit_degradation
   392 H2O + 392 ATP + PAS_chr3_0100_subunit → 392 H+ + 392 Phosphate + 14 L-Glutamine + 13 L-Glutamate + 392 ADP + 7 L-Methionine + 30 L-Serine + 17 L-Alanine + 9 L-Aspartate + 28 Glycine + 10 L-Asparagine + 7 L-Arginine + 5 L-Tryptophan + 16 L-Phenylalanine + 26 L-Lysine + 15 L-Tyrosine + 20 L-Threonine + 3 L-Cysteine + 27 L-Leucine + 5 L-Histidine + 19 L-Valine + 10 L-Proline + 22 L-Isoleucine  (cytoplasm)

8089. r_PAS_chr3_0104_subunit_degradation
   236 H2O + 236 ATP + PAS_chr3_0104_subunit → 236 H+ + 236 Phosphate + 3 L-Glutamine + 12 L-Glutamate + 236 ADP + 2 L-Methionine + 13 L-Serine + 5 L-Alanine + 14 L-Aspartate + 10 Glycine + 9 L-Asparagine + 9 L-Arginine + 3 L-Tryptophan + 12 L-Phenylalanine + 12 L-Lysine + 6 L-Tyrosine + 14 L-Threonine + 13 L-Leucine + 16 L-Histidine + 11 L-Valine + 10 L-Proline + 9 L-Isoleucine  (cytoplasm)

8090. r_PAS_chr3_0107_SP_degradation
   27 H2O + 27 ATP + PAS_chr3_0107_sp → 27 H+ + 27 Phosphate + L-Glutamine + 27 ADP + L-Methionine + L-Serine + L-Alanine + L-Aspartate + 2 Glycine + L-Asparagine + L-Arginine + 2 L-Phenylalanine + L-Lysine + L-Threonine + 4 L-Leucine + L-Histidine + L-Valine + 2 L-Isoleucine  (cytoplasm)

8091. r_PAS_chr3_0124_SP_degradation
   27 H2O + 27 ATP + PAS_chr3_0124_sp → 27 H+ + 27 Phosphate + L-Glutamate + 27 ADP + L-Methionine + L-Serine + L-Alanine + L-Aspartate + 3 Glycine + L-Asparagine + L-Arginine + L-Tyrosine + L-Cysteine + 3 L-Valine + 2 L-Proline + 4 L-Isoleucine  (cytoplasm)

8092. r_PAS_chr3_0141_subunit_degradation
   764 H2O + 764 ATP + PAS_chr3_0141_subunit → 764 H+ + 764 Phosphate + 19 L-Glutamine + 33 L-Glutamate + 764 ADP + 16 L-Methionine + 34 L-Serine + 56 L-Alanine + 24 L-Aspartate + 51 Glycine + 24 L-Asparagine + 18 L-Arginine + 10 L-Tryptophan + 29 L-Phenylalanine + 27 L-Lysine + 23 L-Tyrosine + 34 L-Threonine + 12 L-Cysteine + 61 L-Leucine + 13 L-Histidine + 42 L-Valine + 18 L-Proline + 45 L-Isoleucine  (cytoplasm)

8093. r_PAS_chr3_0157_subunit_degradation
   278 H2O + 278 ATP + PAS_chr3_0157_subunit → 278 H+ + 278 Phosphate + 11 L-Glutamine + 18 L-Glutamate + 278 ADP + 8 L-Methionine + 19 L-Serine + 8 L-Alanine + 9 L-Aspartate + 9 Glycine + 10 L-Asparagine + 19 L-Arginine + 2 L-Tryptophan + 9 L-Phenylalanine + 13 L-Lysine + 7 L-Tyrosine + 10 L-Threonine + 4 L-Cysteine + 18 L-Leucine + 3 L-Histidine + 10 L-Valine + 10 L-Proline + 18 L-Isoleucine  (cytoplasm)

8094. r_PAS_chr3_0169_subunit_degradation
   408 H2O + 408 ATP + PAS_chr3_0169_subunit → 408 H+ + 408 Phosphate + 14 L-Glutamine + 25 L-Glutamate + 408 ADP + 10 L-Methionine + 13 L-Serine + 12 L-Alanine + 20 L-Aspartate + 19 Glycine + 16 L-Asparagine + 17 L-Arginine + 7 L-Tryptophan + 11 L-Phenylalanine + 22 L-Lysine + 9 L-Tyrosine + 15 L-Threonine + 3 L-Cysteine + 35 L-Leucine + 12 L-Histidine + 23 L-Valine + 12 L-Proline + 20 L-Isoleucine  (cytoplasm)

8095. r_PAS_chr3_0176_subunit_degradation
   556 H2O + 556 ATP + PAS_chr3_0176_subunit → 556 H+ + 556 Phosphate + 12 L-Glutamine + 21 L-Glutamate + 556 ADP + 10 L-Methionine + 38 L-Serine + 45 L-Alanine + 27 L-Aspartate + 37 Glycine + 24 L-Asparagine + 11 L-Arginine + 3 L-Tryptophan + 15 L-Phenylalanine + 29 L-Lysine + 10 L-Tyrosine + 29 L-Threonine + 7 L-Cysteine + 35 L-Leucine + 3 L-Histidine + 32 L-Valine + 13 L-Proline + 28 L-Isoleucine  (cytoplasm)

8096. r_PAS_chr3_0177_SP_degradation
   27 H2O + 27 ATP + PAS_chr3_0177_sp → 27 H+ + 27 Phosphate + L-Glutamate + 27 ADP + L-Methionine + L-Serine + 3 L-Alanine + L-Aspartate + 3 Glycine + L-Arginine + 2 L-Phenylalanine + 2 L-Lysine + L-Threonine + L-Histidine + L-Valine + 2 L-Proline + L-Isoleucine  (cytoplasm)

8097. r_PAS_chr3_0181_subunit_degradation
   820 H2O + 820 ATP + PAS_chr3_0181_subunit → 820 H+ + 820 Phosphate + 14 L-Glutamine + 40 L-Glutamate + 820 ADP + 17 L-Methionine + 47 L-Serine + 50 L-Alanine + 36 L-Aspartate + 44 Glycine + 24 L-Asparagine + 35 L-Arginine + 4 L-Tryptophan + 28 L-Phenylalanine + 35 L-Lysine + 15 L-Tyrosine + 35 L-Threonine + 9 L-Cysteine + 56 L-Leucine + 14 L-Histidine + 52 L-Valine + 38 L-Proline + 39 L-Isoleucine  (cytoplasm)

8098. r_PAS_chr3_0184_SP_degradation
   22 H2O + 22 ATP + PAS_chr3_0184_sp → 22 H+ + 22 Phosphate + 22 ADP + L-Methionine + Glycine + L-Phenylalanine + L-Tyrosine + L-Threonine + 6 L-Leucine + L-Histidine + 5 L-Valine  (cytoplasm)

8099. r_PAS_chr3_0198_SP_degradation
   27 H2O + 27 ATP + PAS_chr3_0198_sp → 27 H+ + 27 Phosphate + L-Glutamate + 27 ADP + L-Methionine + L-Serine + L-Alanine + L-Aspartate + Glycine + 2 L-Asparagine + 2 L-Arginine + 2 L-Tryptophan + L-Phenylalanine + 2 L-Lysine + 2 L-Leucine + 4 L-Isoleucine  (cytoplasm)

8100. r_PAS_chr3_0215_SP_degradation
   27 H2O + 27 ATP + PAS_chr3_0215_sp → 27 H+ + 27 Phosphate + 27 ADP + L-Methionine + 3 L-Serine + 2 L-Alanine + Glycine + L-Arginine + 2 L-Phenylalanine + L-Lysine + 4 L-Leucine + L-Histidine + 2 L-Valine + 3 L-Isoleucine  (cytoplasm)

8101. r_PAS_chr3_0222_SP_degradation
   27 H2O + 27 ATP + PAS_chr3_0222_sp → 27 H+ + 27 Phosphate + L-Glutamine + 27 ADP + L-Methionine + 3 L-Serine + L-Alanine + Glycine + 2 L-Asparagine + L-Arginine + 2 L-Phenylalanine + L-Threonine + L-Leucine + 2 L-Histidine + 2 L-Valine + 3 L-Proline  (cytoplasm)

8102. r_PAS_chr3_0225_subunit_degradation
   637 H2O + 637 ATP + PAS_chr3_0225_subunit → 637 H+ + 637 Phosphate + 18 L-Glutamine + 29 L-Glutamate + 637 ADP + 6 L-Methionine + 46 L-Serine + 36 L-Alanine + 27 L-Aspartate + 45 Glycine + 25 L-Asparagine + 17 L-Arginine + L-Tryptophan + 19 L-Phenylalanine + 27 L-Lysine + 11 L-Tyrosine + 21 L-Threonine + 4 L-Cysteine + 60 L-Leucine + 13 L-Histidine + 37 L-Valine + 17 L-Proline + 32 L-Isoleucine  (cytoplasm)

8103. r_PAS_chr3_0226_subunit_degradation
   663 H2O + 663 ATP + PAS_chr3_0226_subunit → 663 H+ + 663 Phosphate + 7 L-Glutamine + 21 L-Glutamate + 663 ADP + 10 L-Methionine + 58 L-Serine + 26 L-Alanine + 19 L-Aspartate + 32 Glycine + 19 L-Asparagine + 22 L-Arginine + 4 L-Tryptophan + 35 L-Phenylalanine + 19 L-Lysine + 13 L-Tyrosine + 36 L-Threonine + 6 L-Cysteine + 71 L-Leucine + 6 L-Histidine + 40 L-Valine + 21 L-Proline + 46 L-Isoleucine  (cytoplasm)

8104. r_PAS_chr3_0236_SP_degradation
   27 H2O + 27 ATP + PAS_chr3_0236_sp → 27 H+ + 27 Phosphate + 2 L-Glutamine + 27 ADP + L-Methionine + 4 L-Serine + L-Aspartate + Glycine + L-Asparagine + L-Lysine + 2 L-Tyrosine + L-Threonine + L-Leucine + L-Valine + 2 L-Proline + 3 L-Isoleucine  (cytoplasm)

8105. r_PAS_chr3_0244_subunit_degradation
   153 H2O + 153 ATP + PAS_chr3_0244_subunit → 153 H+ + 153 Phosphate + 2 L-Glutamine + 11 L-Glutamate + 153 ADP + 3 L-Methionine + 3 L-Serine + 8 L-Alanine + 8 L-Aspartate + Glycine + 9 L-Asparagine + 7 L-Arginine + L-Tryptophan + 8 L-Phenylalanine + 9 L-Lysine + 2 L-Tyrosine + 6 L-Threonine + 2 L-Cysteine + 14 L-Leucine + 3 L-Histidine + 6 L-Valine + 8 L-Proline + 8 L-Isoleucine  (cytoplasm)

8106. r_PAS_chr3_0252_SP_degradation
   27 H2O + 27 ATP + PAS_chr3_0252_sp → 27 H+ + 27 Phosphate + L-Glutamine + L-Glutamate + 27 ADP + 2 L-Methionine + 3 L-Serine + 3 L-Aspartate + Glycine + L-Arginine + L-Tryptophan + L-Lysine + 2 L-Threonine + L-Leucine + 3 L-Valine + L-Proline  (cytoplasm)

8107. r_PAS_chr3_0255_subunit_degradation
   391 H2O + 391 ATP + PAS_chr3_0255_subunit → 391 H+ + 391 Phosphate + 8 L-Glutamine + 11 L-Glutamate + 391 ADP + 6 L-Methionine + 22 L-Serine + 28 L-Alanine + 10 L-Aspartate + 30 Glycine + 15 L-Asparagine + 13 L-Arginine + 3 L-Tryptophan + 23 L-Phenylalanine + 23 L-Lysine + 8 L-Tyrosine + 20 L-Threonine + 2 L-Cysteine + 32 L-Leucine + 2 L-Histidine + 13 L-Valine + 14 L-Proline + 19 L-Isoleucine  (cytoplasm)

8108. r_PAS_chr3_0264_subunit_degradation
   486 H2O + 486 ATP + PAS_chr3_0264_subunit → 486 H+ + 486 Phosphate + 17 L-Glutamine + 17 L-Glutamate + 486 ADP + 8 L-Methionine + 39 L-Serine + 21 L-Alanine + 24 L-Aspartate + 18 Glycine + 16 L-Asparagine + 14 L-Arginine + 5 L-Tryptophan + 21 L-Phenylalanine + 28 L-Lysine + 11 L-Tyrosine + 23 L-Threonine + L-Cysteine + 33 L-Leucine + 8 L-Histidine + 23 L-Valine + 23 L-Proline + 25 L-Isoleucine  (cytoplasm)